2702.465 (emmamglass/bacterialvaginosis_interactions): Arginine and proline metabolism
Organism: Gardnerella vaginalis
11 reactions and 7 genes.
The model file names no subsystems; reactions are grouped by the subsystem or pathway that their identifiers have in BiGG, VMH, KEGG or MetaCyc, so a group may be only a fragment of its pathway.
Gene identifiers with a prefix, such as lagg:B0E33_10030, appear to be sequence matches in KEGG and can belong to other species.

- 4-Guanidinobutanamide + H2O -> 4-Guanidinobutanoate + NH3 in the cytosol. 4-Guanidinobutanamide amidohydrolase (EC 3.5.1.4), encoded by lagg:B0E33_10030.
- Putrescine + Acetyl-CoA -> N-Acetylputrescine + CoA + H+ in the cytosol. Acetyl-Coa:Putrescine N-Acetyltransferase (EC 2.3.1.57), encoded by lcn:C270_02020.
- trans-4-Hydroxy-L-proline + NAD <-> 3-Hydroxy-L-1-pyrroline-5-carboxylate + NADH + 2 H+ in the cytosol. HPROa (EC 1.5.1.2), encoded by gva:HMPREF0424_0647.
- NADP + trans-4-Hydroxy-L-proline <-> NADPH + 2 H+ + 3-Hydroxy-L-1-pyrroline-5-carboxylate in the cytosol. L-hydroxyproline dehydrogenase (NADP) (EC 1.5.1.2), encoded by gva:HMPREF0424_0647.
- (2S,4R)-2-amino-4-hydroxypentanedioate + 2-Oxoglutarate <-> (2R)-2-hydroxy-4-oxopentanedioate + L-Glutamate in the cytosol. L-erythro-4-Hydroxyglutamate:2-oxoglutarate aminotransferase (EC 2.6.1.1, 2.6.1.23), encoded by gva:HMPREF0424_1220.
- ATP + L-Glutamate <-> ADP + L-Glutamyl 5-phosphate in the cytosol. ATP-L-glutamate 5-phosphotransferase (EC 2.7.2.11), encoded by gva:HMPREF0424_1221.
- L-Glutamyl 5-phosphate + NADPH + H+ -> L-Glutamate5-semialdehyde + NADP + Phosphate in the cytosol. Glutamate-5-Semialdehyde Dehydrogenase, Glyoxysome (EC 1.2.1.41), encoded by gva:HMPREF0424_1018.
- L-Arginine + H2O <-> Ornithine + Urea in the cytosol. L-Arginine amidinohydrolase (EC 3.5.3.1), no gene assigned.
- Ornithine -> L-Proline + NH3 in the cytosol. L-Ornithine Ammonia-Lyase (Cyclizing; L-Proline-Forming) (EC 4.3.1.12), encoded by car:cauri_1343.
- L-Proline + NADP <-> 1-Pyrroline-5-carboxylate + NADPH + 2 H+ in the cytosol. 1-pyrroline-5-carboxylate reductase (EC 1.5.1.2), encoded by gva:HMPREF0424_0647.
- NAD + L-Proline <-> NADH + 2 H+ + 1-Pyrroline-5-carboxylate in the cytosol. 1-pyrroline-5-carboxylate reductase (EC 1.5.1.2), encoded by gva:HMPREF0424_0647.